# Nucleotide excision repair - Shewanella sp. ANA-3
KEGG pathway shn03420
Organism: Shewanella sp. ANA-3 (Prokaryotes > Bacteria > other Gammaproteobacteria > Shewanella)
Genes are placed on KEGG's reference pathway by orthology. The organism may not use every step.
Class: Genetic Information Processing > Replication and repair

Genes
  Shewana3_2289: transcription-repair coupling factor [K03723; EC 5.6.2.4]
  Shewana3_3592: Excinuclease ABC subunit A [K03701]
  Shewana3_2166: Excinuclease ABC subunit B [K03702]
  Shewana3_1609: Excinuclease ABC subunit C [K03703]
  Shewana3_0469: ATP-dependent DNA helicase UvrD [K03657; EC 5.6.2.4]
  Shewana3_4204: UvrD/REP helicase [K03657; EC 5.6.2.4]
  Shewana3_4109: DNA polymerase I [K02335; EC 2.7.7.7]
  Shewana3_1569: DNA ligase, NAD-dependent [K01972; EC 6.5.1.2]
